999420.3 (emmamglass/ProbioticsAndWomensHealth): Cysteine and methionine metabolism
Organism: Parabacteroides merdae CL03T12C32
23 reactions and 33 genes.
The model file names no subsystems; reactions are grouped by the subsystem or pathway that their identifiers have in BiGG, VMH, KEGG or MetaCyc, so a group may be only a fragment of its pathway.
Identifiers like bsym:CIT39_05030 are KEGG genes, often of other species, which seem to stand in for this genome's matching genes.

1. Serine Acetyltransferase (rxn27109_c), EC 2.3.1.30
   Acetyl-CoA + L-Serine <=> CoA + O-Acetyl-L-serine  (cytosol)
   Genes: bsym:CIT39_05030 or pdi:BDI_1041 or mhz:Metho_0595 or parc:CI960_21655

2. Cysteine Synthase (rxn32343_c), EC 2.5.1.47, 2.5.1.65
   H2S + O-Acetyl-L-serine => Acetate + L-Cysteine  (cytosol)
   Genes: pdi:BDI_0970 or pfla:Pflav_073950

3. CGT (rxn34671_c), EC 2.6.1.1, 2.6.1.3
   Mercaptopyruvate + L-Glutamate <=> L-Cysteine + 2-Oxoglutarate  (cytosol)
   Genes: acf:AciM339_0622 or pdi:BDI_3491 or pdi:BDI_2026 or cdrk:B9W14_05755

4. L-Cysteate:2-oxoglutarate aminotransferase (rxn33740_c), EC 2.6.1.1
   L-Cysteate + 2-Oxoglutarate <=> 3-Sulfopyruvate + L-Glutamate  (cytosol)
   Genes: acf:AciM339_0622 or pdi:BDI_3491 or pdi:BDI_2026 or cdrk:B9W14_05755

5. 3-Sulfino-L-Alanine:2-Oxoglutarate Aminotransferase (rxn33295_c), EC 2.6.1.1
   2-Oxoglutarate + 3-Sulfinoalanine <=> 3-Sulfinopyruvate + L-Glutamate  (cytosol)
   Genes: acf:AciM339_0622 or pdi:BDI_3491 or pdi:BDI_2026 or cdrk:B9W14_05755

6. 2-keto-4-methylthiobutyrate transamination (rxn32249_c), EC 2.6.1.5, 2.6.1.57
   4-methylthio 2-oxobutyrate + L-Glutamate <=> 2-Oxoglutarate + L-Methionine  (cytosol)
   Genes: mdv:C5Q96_00430

7. 5-Methyltetrahydrofolate:L-homocysteine S-methyltransferase (rxn35345_c), EC 2.1.1.13
   Homocysteine + 5-Methyltetrahydrofolate <=> L-Methionine + Tetrahydrofolate  (cytosol)
   Genes: daa:AKL17_2636 or parc:CI960_12965

8. L-methionine:oxidized-thioredoxin S-oxidoreductase (rxn06077_c), EC 1.8.4.13, 1.8.4.14
   H2O + L-Methionine + trdox <=> L-Methionine S-oxide + trdrd  (cytosol)
   Genes: bth:BT_1810

9. Methionine Adenosyltransferase (rxn28979_c), EC 2.5.1.6
   H2O + ATP + L-Methionine => Phosphate + PPi + S-Adenosyl-L-methionine + H+  (cytosol)
   Genes: parc:CI960_18225

10. DNA (cytosine-5-)-methyltransferase (rxn35283_c), EC 2.1.1.37
   DNA cytosine + S-Adenosyl-L-methionine <=> DNA 5-methylcytosine + S-Adenosyl-homocysteine + H+  (cytosol)
   Genes: ebh:BSEPE_1405 or dsw:QR90_05065 or cjt:EG359_14410 or ank:AnaeK_3948

11. ADENOSYLHOMOCYSTEINASE-RXN (rxn33400_c), EC 3.3.1.1
   H2O + S-Adenosyl-homocysteine <=> Homocysteine + Adenosine  (cytosol)
   Genes: pdi:BDI_2775

12. L-Methionine methanethiol-lyase (deaminating) (rxn30731_c), EC 4.4.1.11
   H2O + L-Methionine => MTTL + NH3 + 2-Oxobutyrate  (cytosol)
   Genes: cbi:CLJ_B0032

13. (R)-2-hydroxyacid:NAD+ oxidoreductase (rxn04934_c), EC 1.1.1.272, 1.1.1.337
   NAD + (2R)-3-Sulfolactate <=> NADH + H+ + 3-Sulfopyruvate  (cytosol)
   Genes: pdi:BDI_0711 or pdi:BDI_0389

14. L-Cysteine Hydrogen-Sulfide-Lyase (Deaminating; Pyruvate-Forming) (rxn33352_c), EC 4.1.99.1, 4.4.1.1, 4.4.1.28
   H2O + L-Cysteine => NH3 + Pyruvate + H+ + H2S  (cytosol)
   Genes: parc:CI960_16825 or mvu:Metvu_0638 or bdo:EL88_12480

15. 3-Mercaptopyruvate:cyanide sulfurtransferase (rxn02229_c), EC 2.8.1.2
   Sulfite + Mercaptopyruvate <=> Pyruvate + H2S2O3  (cytosol)
   Genes: lep:Lepto7376_1901

16. L-Cystine L-Cysteine-Lyase (Deaminating) (rxn01735_c), EC 4.4.1.1, 4.4.1.8
   L-Cystine + H2O <=> Thiocysteine + NH3 + Pyruvate  (cytosol)
   Genes: parc:CI960_16825 or bdo:EL88_12480

17. O-Acetyl-L-Homoserine:Hydrogen Sulfide S-(3-Amino-3-Carboxypropyl)Transferase (rxn35281_c), EC 2.5.1.49, 4.2.99.10
   O-Acetyl-L-homoserine + H2S => Acetate + Homocysteine  (cytosol)
   Genes: bdh:GV66_03590 or pdi:BDI_2552

18. 3-Sulfino-L-alanine 4-carboxy-lyase (rxn00624_c), EC 4.1.1.12
   3-Sulfinoalanine + H+ <=> Sulfur dioxide + L-Alanine  (cytosol)
   Genes: parc:CI960_09080

19. 5-Methylthio-5-deoxy-D-ribose-1-phosphate ketol-isomerase (rxn03057_c), EC 5.3.1.23
   methylthioribose-1-phosphate <=> methylthioribulose-1-phosphate  (cytosol)
   Genes: pdi:BDI_2280

20. Beta-cystathionase (rxn30634_c), EC 4.4.1.8
   (2R)-2-azaniumyl-4-{[(2R)-2-azaniumyl-2-carboxylatoethyl]sulfanyl}butanoate + H2O => NH3 + Pyruvate + Homocysteine  (cytosol)
   Genes: parc:CI960_16825 or bdo:EL88_12480

21. L-Serine hydro-lyase (deaminating) (rxn00426_c), EC 4.3.1.17
   L-Serine <=> Dehydroalanine + H2O  (cytosol)
   Genes: pdi:BDI_1340

22. Homoserine O-Succinyltransferase (rxn33981_c), EC 2.3.1.46
   Succinyl-CoA + L-Homoserine => O-Succinyl-L-homoserine + CoA  (cytosol)
   Genes: pdi:BDI_1490

23. Acetyl-CoA:L-homoserine O-acetyltransferase (rxn01303_c), EC 2.3.1.31
   Acetyl-CoA + L-Homoserine => CoA + O-Acetyl-L-homoserine  (cytosol)
   Genes: pdi:BDI_1490

Genes: bsym:CIT39_05030, pdi:BDI_1041, mhz:Metho_0595, parc:CI960_21655, parc:CI960_09080, acf:AciM339_0622, pdi:BDI_3491, pdi:BDI_2026, cdrk:B9W14_05755, pdi:BDI_2775, pdi:BDI_2280, daa:AKL17_2636, parc:CI960_12965, bdh:GV66_03590, pdi:BDI_2552, lep:Lepto7376_1901, bth:BT_1810, pdi:BDI_0711, pdi:BDI_0389, ebh:BSEPE_1405, dsw:QR90_05065, cjt:EG359_14410, ank:AnaeK_3948, parc:CI960_16825, mvu:Metvu_0638, bdo:EL88_12480, pdi:BDI_0970, pfla:Pflav_073950, mdv:C5Q96_00430, parc:CI960_18225, pdi:BDI_1340, cbi:CLJ_B0032, pdi:BDI_1490